Cardiolipin Biosynthesis CL(15:0/a-15:0/i-24:0/25:0) (SMP0222617)

Organism: Homo sapiens
Category: Metabolite Pathway / Metabolic

Description:
Cardiolipin (CL) is an important component of the inner mitochondrial membrane where it constitutes about 20% of the total lipid composition. It is essential for the optimal function of numerous enzymes that are involved in mitochondrial energy metabolism (Wikipedia). Cardiolipin biosynthesis occurs mainly in the mitochondria, but there also exists an alternative synthesis route for CDP-diacylglycerol that takes place in the endoplasmic reticulum. This second route may supplement this pathway. All membrane-localized enzymes are coloured dark green in the image. First, dihydroxyacetone phosphate (or glycerone phosphate) from glycolysis is used by the cytosolic enzyme glycerol-3-phosphate dehydrogenase [NAD(+)] to synthesize sn-glycerol 3-phosphate. Second, the mitochondrial outer membrane enzyme glycerol-3-phosphate acyltransferase esterifies an acyl-group to the sn-1 position of sn-glycerol 3-phosphate to form 1-acyl-sn-glycerol 3-phosphate (lysophosphatidic acid or LPA). Third, the enzyme 1-acyl-sn-glycerol-3-phosphate acyltransferase converts LPA into phosphatidic acid (PA or 1,2-diacyl-sn-glycerol 3-phosphate) by esterifying an acyl-group to the sn-2 position of the glycerol backbone. PA is then transferred to the inner mitochondrial membrane to continue cardiolipin synthesis. Fourth, magnesium-dependent phosphatidate cytidylyltransferase catalyzes the conversion of PA into CDP-diacylglycerol. Fifth, CDP-diacylglycerol--glycerol-3-phosphate 3-phosphatidyltransferase synthesizes phosphatidylglycerophosphate (PGP). Sixth, phosphatidylglycerophosphatase and protein-tyrosine phosphatase dephosphorylates PGP to form phosphatidylglycerol (PG). Last, cardiolipin synthase catalyzes the synthesis of cardiolipin by transferring a phosphatidyl group from a second CDP-diacylglycerol to PG. It requires a divalent metal cation cofactor.

Proteins:
Glycerol-3-phosphate dehydrogenase [NAD(+)], cytoplasmic (GPD1, P21695); 1-Acyl-sn-glycerol-3-phosphate acyltransferase epsilon (AGPAT5, Q9NUQ2); Phosphatidate cytidylyltransferase 2 (CDS2, O95674); CDP-diacylglycerol--glycerol-3-phosphate 3-phosphatidyltransferase, mitochondrial (PGS1, Q32NB8); Phosphatidylglycerophosphatase and protein-tyrosine phosphatase 1 (PTPMT1, Q8WUK0); Cardiolipin synthase (CRLS1, Q9UJA2); Glycerol-3-phosphate acyltransferase

Genes in the diagram:
GPAM

Metabolites:
CDP-DG(15:0/15:0); Coenzyme A; Cytidine monophosphate; Cytidine triphosphate; Dihydroxyacetone phosphate; Glycerol 3-phosphate; Hydrogen Ion; LysoPA(15:0/0:0); NAD; NADH; Oleoyl-CoA; PA(15:0/15:0); PG(16:0/16:0); PGP(15:0/15:0); Phosphate; Pyrophosphate; Tetradecanoyl-CoA ; Water

Reactions among these elements:
1. Dihydroxyacetone phosphate + NADH => Glycerol 3-phosphate + NAD; enzyme: Glycerol-3-phosphate dehydrogenase [NAD(+)], cytoplasmic (GPD1)
2. CDP-DG(15:0/15:0) + Glycerol 3-phosphate => PGP(15:0/15:0) + Cytidine monophosphate; enzyme: CDP-diacylglycerol--glycerol-3-phosphate 3-phosphatidyltransferase, mitochondrial

References:
PMID 16678169, PMID 21173190, PMID 22409430, PMID 16460752, PMID 24549054, PMID 7772607, PMID 14702039, PMID 17974005